One subsystem of AGORA2 Escherichia coli DEC3E, a genome-scale metabolic model of Escherichia coli DEC3E, version 2.01: 5 reactions and 6 genes.

1. 6-phospho-3-hexuloisomerase, EC 5.3.1.27
   D-arabino-6-Phospho-hex-3-ulose ⇌ D-Fructose 6-phosphate  (cytosol)
   Genes: WP_001149589.1 or BC54_RS04250

2. alpha,beta-Dihydroxyethyl-TPP:formaldehyde glycolaldehydetransferase
   alpha,beta-Dihydroxyethyl-ThDP + formaldehyde ⇌ glycerone + H+ + Thiamine diphosphate  (cytosol)
   Genes: WP_000006821.1

3. D-Xylulose-5-phosphate:formaldehyde glycolaldehydetransferase
   formaldehyde + D-xylulose 5-phosphate(2-) ⇌ glycerone + Glyceraldehyde 3-phosphate  (cytosol)
   Genes: WP_000006821.1

4. formaldehyde dehydrogenase, EC 1.1.1, 1.1.1.284
   hydroxymethylglutathione + NAD+ ⇌ S-formylglutathionate(1-) + H+ + NADH  (cytosol)
   Genes: WP_000842102.1 or BC54_RS22675

5. S-(hydroxymethyl)glutathione:NADP+ oxidoreductase, EC 1.1.1.284
   S-(hydroxymethyl)glutathione(1-) + NADP+ ⇌ S-formylglutathionate(1-) + H+ + NADPH  (cytosol)
   Genes: WP_000646142.1 or (WP_000842102.1 or BC54_RS22675)

Genes: WP_001149589.1, BC54_RS04250, WP_000006821.1, WP_000842102.1, BC54_RS22675, WP_000646142.1

Subsystem: Methane metabolism